Achromobacter xylosoxidans GCA_003503255.1 (cristalzucsd/Achromobacter_xylosoxidans): Transport, Inner Membrane (part 1 of 2)
Organism: Achromobacter xylosoxidans
224 reactions and 158 genes.
The model file names no subsystems; reactions are grouped by the subsystem or pathway that their identifiers have in BiGG, VMH, KEGG or MetaCyc, so a group may be only a fragment of its pathway.

1. Sucrose transport via PEP:Pyr  (periplasm) (SUCptspp)
   Phosphoenolpyruvate [cytoplasm] + Sucrose [periplasm] → Pyruvate [cytoplasm] + Sucrose 6-phosphate [cytoplasm]
   Genes: G_RPJ92769__46__1 [RPJ92769.1]

2. Pyruvate reversible transport via proton symport (periplasm) (PYRt2rpp)
   Pyruvate [periplasm] + H+ [periplasm] ⇌ H+ [cytoplasm] + Pyruvate [cytoplasm]

3. Taurine transport via ABC system (periplasm) (TAURabcpp), EC 3.6.3.36
   ATP [cytoplasm] + H2O [cytoplasm] + Taurine [periplasm] → H+ [cytoplasm] + ADP [cytoplasm] + Phosphate [cytoplasm] + Taurine [cytoplasm]
   Genes: G_RPJ88472__46__1 [RPJ88472.1] or G_RPJ88474__46__1 [RPJ88474.1] or G_RPJ91350__46__1 [RPJ91350.1] or G_RPJ91444__46__1 [RPJ91444.1]

4. 2-oxoglutarate reversible transport via symport (periplasm) (AKGt2rpp)
   H+ [periplasm] + 2-Oxoglutarate [periplasm] ⇌ 2-Oxoglutarate [cytoplasm] + H+ [cytoplasm]
   Genes: G_RPJ88512__46__1 [RPJ88512.1] or G_RPJ88512__46__1 [RPJ88512.1] or G_RPJ90336__46__1 [RPJ90336.1]

5. Trehalose transport via PEP:Pyr PTS (periplasm) (TREptspp), EC 2.7.1.69
   Phosphoenolpyruvate [cytoplasm] + Trehalose [periplasm] → Alpha,alpha'-Trehalose 6-phosphate [cytoplasm] + Pyruvate [cytoplasm]
   Genes: G_RPJ92571__46__1 [RPJ92571.1]

6. L-valine transport via ABC system (periplasm) (VALabcpp)
   L-Valine [periplasm] + ATP [cytoplasm] + H2O [cytoplasm] → H+ [cytoplasm] + ADP [cytoplasm] + Phosphate [cytoplasm] + L-Valine [cytoplasm]
   Genes: (G_RPJ87960__46__1 [RPJ87960.1] or G_RPJ91883__46__1 [RPJ91883.1] or G_RPJ92611__46__1 [RPJ92611.1] or G_RPJ91099__46__1 [RPJ91099.1] or G_RPJ89028__46__1 [RPJ89028.1] or G_RPJ89504__46__1 [RPJ89504.1]) and (G_RPJ91884__46__1 [RPJ91884.1] or G_RPJ92481__46__1 [RPJ92481.1] or G_RPJ91098__46__1 [RPJ91098.1] or G_RPJ88214__46__1 [RPJ88214.1] or G_RPJ89027__46__1 [RPJ89027.1] or G_RPJ89505__46__1 [RPJ89505.1]) and (G_RPJ91885__46__1 [RPJ91885.1] or G_RPJ91097__46__1 [RPJ91097.1] or G_RPJ89026__46__1 [RPJ89026.1]) and (G_RPJ91886__46__1 [RPJ91886.1] or G_RPJ91096__46__1 [RPJ91096.1] or G_RPJ89025__46__1 [RPJ89025.1]) and (G_RPJ91887__46__1 [RPJ91887.1] or G_RPJ91896__46__1 [RPJ91896.1])

7. Acetoacetate transport via proton symport  (periplasm) (ACACt2pp)
   H+ [periplasm] + Acetoacetate [periplasm] ⇌ H+ [cytoplasm] + Acetoacetate [cytoplasm]
   Genes: G_RPJ93395__46__1 [RPJ93395.1]

8. N-acetyl-D-mannosamine transport via PTS  (periplasm) (ACMANAptspp)
   Phosphoenolpyruvate [cytoplasm] + N-Acetyl-D-mannosamine [periplasm] → N-Acetyl-D-mannosamine 6-phosphate [cytoplasm] + Pyruvate [cytoplasm]

9. Na+/Acetate symport (periplasm) (ACt4pp)
   Sodium [periplasm] + Acetate [periplasm] → Acetate [cytoplasm] + Sodium [cytoplasm]
   Genes: G_RPJ92999__46__1 [RPJ92999.1]

10. Acetate reversible transport via proton symport (periplasm) (ACt2rpp)
   H+ [periplasm] + Acetate [periplasm] ⇌ Acetate [cytoplasm] + H+ [cytoplasm]
   Genes: G_RPJ91144__46__1 [RPJ91144.1]

11. Adenine transport via proton symport (reversible) (periplasm) (ADEt2rpp)
   H+ [periplasm] + Adenine [periplasm] ⇌ H+ [cytoplasm] + Adenine [cytoplasm]
   Genes: G_RPJ93502__46__1 [RPJ93502.1] or G_RPJ92518__46__1 [RPJ92518.1] or G_RPJ92518__46__1 [RPJ92518.1]

12. CO2 transporter via diffusion (periplasm) (CO2tpp)
   CO2 [periplasm] ⇌ CO2 [cytoplasm]
   Genes: none (spontaneous)

13. L-alanine transport via ABC system (periplasm) (ALAabcpp)
   ATP [cytoplasm] + H2O [cytoplasm] + L-Alanine [periplasm] → H+ [cytoplasm] + ADP [cytoplasm] + Phosphate [cytoplasm] + L-Alanine [cytoplasm]
   Genes: (G_RPJ87960__46__1 [RPJ87960.1] or G_RPJ91883__46__1 [RPJ91883.1] or G_RPJ92611__46__1 [RPJ92611.1] or G_RPJ91099__46__1 [RPJ91099.1] or G_RPJ89028__46__1 [RPJ89028.1] or G_RPJ89504__46__1 [RPJ89504.1]) and (G_RPJ91884__46__1 [RPJ91884.1] or G_RPJ92481__46__1 [RPJ92481.1] or G_RPJ91098__46__1 [RPJ91098.1] or G_RPJ88214__46__1 [RPJ88214.1] or G_RPJ89027__46__1 [RPJ89027.1] or G_RPJ89505__46__1 [RPJ89505.1]) and (G_RPJ91885__46__1 [RPJ91885.1] or G_RPJ91097__46__1 [RPJ91097.1] or G_RPJ89026__46__1 [RPJ89026.1]) and (G_RPJ91886__46__1 [RPJ91886.1] or G_RPJ91096__46__1 [RPJ91096.1] or G_RPJ89025__46__1 [RPJ89025.1]) and (G_RPJ91887__46__1 [RPJ91887.1] or G_RPJ91896__46__1 [RPJ91896.1])

14. L-aspartate transport in via proton symport (periplasm) (ASPt2pp)
   H+ [periplasm] + L-Aspartate [periplasm] → H+ [cytoplasm] + L-Aspartate [cytoplasm]
   Genes: G_RPJ89584__46__1 [RPJ89584.1]

15. L-aspartate uptake via facillitated diffusion (ASPtpp)
   L-Aspartate [periplasm] ⇌ L-Aspartate [cytoplasm]
   Genes: G_RPJ88215__46__1 [RPJ88215.1]

16. Guanine transport via diffusion (periplasm) (GUAtpp)
   Guanine [periplasm] ⇌ Guanine [cytoplasm]
   Genes: G_RPJ92518__46__1 [RPJ92518.1]

17. Aspartate transport via proton symport (2 H) (periplasm) (ASPt2_2pp)
   2 H+ [periplasm] + L-Aspartate [periplasm] → 2 H+ [cytoplasm] + L-Aspartate [cytoplasm]
   Genes: G_RPJ89584__46__1 [RPJ89584.1]

18. Hypoxanthine transport (periplasm) (HYXNtpp)
   Hypoxanthine [periplasm] ⇌ Hypoxanthine [cytoplasm]
   Genes: G_RPJ92518__46__1 [RPJ92518.1]

19. Nicotinic acid uptake (periplasm) (NACtpp)
   Nicotinate [periplasm] → Nicotinate [cytoplasm]

20. Carnitine/butyrobetaine antiporter (periplasm) (CRNt7pp)
   Gamma-butyrobetaine [cytoplasm] + L-Carnitine [periplasm] → Gamma-butyrobetaine [periplasm] + L-Carnitine [cytoplasm]
   Genes: G_RPJ92962__46__1 [RPJ92962.1]

21. Fumarate transport via proton symport (2 H) (periplasm) (FUMt2_2pp)
   Fumarate [periplasm] + 2 H+ [periplasm] → 2 H+ [cytoplasm] + Fumarate [cytoplasm]
   Genes: G_RPJ89584__46__1 [RPJ89584.1]

22. Fumarate transport via diffusion in (periplasm) (FUMt1pp)
   Fumarate [periplasm] ⇌ Fumarate [cytoplasm]
   Genes: G_RPJ88215__46__1 [RPJ88215.1]

23. Succinate:fumarate antiporter (periplasm) (SUCFUMtpp)
   Fumarate [periplasm] + Succinate [cytoplasm] ⇌ Succinate [periplasm] + Fumarate [cytoplasm]

24. Succinate transport via proton symport (2 H) (periplasm) (SUCCt2_2pp)
   2 H+ [periplasm] + Succinate [periplasm] → 2 H+ [cytoplasm] + Succinate [cytoplasm]
   Genes: G_RPJ89584__46__1 [RPJ89584.1] or G_RPJ91188__46__1 [RPJ91188.1]

25. Tartrate/succinate antiporter (periplasm) (TARTRt7pp)
   L-tartrate [periplasm] + Succinate [cytoplasm] ⇌ L-tartrate [cytoplasm] + Succinate [periplasm]
   Genes: G_RPJ90265__46__1 [RPJ90265.1]

26. Succinate:malate antiporter (periplasm) (SUCMALtpp)
   L-Malate [periplasm] + Succinate [cytoplasm] ⇌ Succinate [periplasm] + L-Malate [cytoplasm]

27. Succinate transport via diffusion in (periplasm) (SUCCt1pp)
   Succinate [periplasm] ⇌ Succinate [cytoplasm]
   Genes: G_RPJ88215__46__1 [RPJ88215.1]

28. Citrate transport via succinate antiport (periplasm) (CITt7pp)
   Citrate [periplasm] + Succinate [cytoplasm] → Succinate [periplasm] + Citrate [cytoplasm]
   Genes: G_RPJ90265__46__1 [RPJ90265.1]

29. Cytosine transport in via proton symport (periplasm) (CSNt2pp)
   H+ [periplasm] + Cytosine [periplasm] → H+ [cytoplasm] + Cytosine [cytoplasm]

30. Acetaldehyde reversible transport (periplasm) (ACALDtpp)
   Acetaldehyde [periplasm] ⇌ Acetaldehyde [cytoplasm]
   Genes: none (spontaneous)

31. 2-dehydro-3-deoxy-D-gluconate transport via proton symport, reversible (periplasm) (DDGLCNt2rpp)
   H+ [periplasm] + 2-Dehydro-3-deoxy-D-gluconate [periplasm] ⇌ 2-Dehydro-3-deoxy-D-gluconate [cytoplasm] + H+ [cytoplasm]
   Genes: G_RPJ89402__46__1 [RPJ89402.1]

32. Butanesulfonate transport via ABC system (periplasm) (BUTSO3abcpp)
   ATP [cytoplasm] + Butanesulfonate [periplasm] + H2O [cytoplasm] → H+ [cytoplasm] + ADP [cytoplasm] + Phosphate [cytoplasm] + Butanesulfonate [cytoplasm]
   Genes: G_RPJ88472__46__1 [RPJ88472.1] and G_RPJ88474__46__1 [RPJ88474.1] and (G_RPJ88473__46__1 [RPJ88473.1] or G_RPJ88473__46__1 [RPJ88473.1])

33. Butyrate transport via proton symport, reversible (periplasm) (BUTt2rpp)
   H+ [periplasm] + Butyrate (n-C4:0) [periplasm] ⇌ H+ [cytoplasm] + Butyrate (n-C4:0) [cytoplasm]
   Genes: G_RPJ93395__46__1 [RPJ93395.1]

34. Enterochelin transport (secretion) (FEENTERtpp)
   H+ [periplasm] + Enterochelin [cytoplasm] → H+ [cytoplasm] + Enterochelin [periplasm]
   Genes: G_RPJ88782__46__1 [RPJ88782.1]

35. L-carnitine/D-carnitine antiporter (periplasm) (CRNt8pp)
   L-Carnitine [periplasm] + D-Carnitine [cytoplasm] → D-Carnitine [periplasm] + L-Carnitine [cytoplasm]
   Genes: G_RPJ92962__46__1 [RPJ92962.1]

36. Phenylacetaldehyde reversible transport via proton symport (periplasm) (PACALDt2rpp)
   H+ [periplasm] + Phenylacetaldehyde [periplasm] ⇌ H+ [cytoplasm] + Phenylacetaldehyde [cytoplasm]

37. Isethionate transport via ABC system (periplasm) (ISETACabcpp)
   Isethionic acid [periplasm] + ATP [cytoplasm] + H2O [cytoplasm] → H+ [cytoplasm] + ADP [cytoplasm] + Phosphate [cytoplasm] + Isethionic acid [cytoplasm]
   Genes: (G_RPJ88472__46__1 [RPJ88472.1] and G_RPJ88474__46__1 [RPJ88474.1] and (G_RPJ88473__46__1 [RPJ88473.1] or G_RPJ88473__46__1 [RPJ88473.1])) or G_RPJ91350__46__1 [RPJ91350.1]

38. Na+/myo-inositol symporter (periplasm) (INOSTt4pp)
   Sodium [periplasm] + Myo-Inositol [periplasm] → Myo-Inositol [cytoplasm] + Sodium [cytoplasm]

39. Formaldehyde transport via diffusion (periplasm) (FALDtpp)
   Formaldehyde [periplasm] ⇌ Formaldehyde [cytoplasm]
   Genes: none (spontaneous)

40. L-leucine transport via ABC system (periplasm) (LEUabcpp)
   ATP [cytoplasm] + H2O [cytoplasm] + L-Leucine [periplasm] → H+ [cytoplasm] + ADP [cytoplasm] + Phosphate [cytoplasm] + L-Leucine [cytoplasm]
   Genes: (G_RPJ87960__46__1 [RPJ87960.1] or G_RPJ91883__46__1 [RPJ91883.1] or G_RPJ92611__46__1 [RPJ92611.1] or G_RPJ91099__46__1 [RPJ91099.1] or G_RPJ89028__46__1 [RPJ89028.1] or G_RPJ89504__46__1 [RPJ89504.1]) and (G_RPJ91884__46__1 [RPJ91884.1] or G_RPJ92481__46__1 [RPJ92481.1] or G_RPJ91098__46__1 [RPJ91098.1] or G_RPJ88214__46__1 [RPJ88214.1] or G_RPJ89027__46__1 [RPJ89027.1] or G_RPJ89505__46__1 [RPJ89505.1]) and (G_RPJ91885__46__1 [RPJ91885.1] or G_RPJ91097__46__1 [RPJ91097.1] or G_RPJ89026__46__1 [RPJ89026.1]) and (G_RPJ91886__46__1 [RPJ91886.1] or G_RPJ91096__46__1 [RPJ91096.1] or G_RPJ89025__46__1 [RPJ89025.1]) and (G_RPJ91887__46__1 [RPJ91887.1] or G_RPJ91896__46__1 [RPJ91896.1])

41. L-lactate reversible transport via proton symport (periplasm) (L_LACt2rpp)
   H+ [periplasm] + L-Lactate [periplasm] ⇌ H+ [cytoplasm] + L-Lactate [cytoplasm]

42. Malate transport via proton symport (2 H) (periplasm) (MALt2_2pp)
   2 H+ [periplasm] + L-Malate [periplasm] → 2 H+ [cytoplasm] + L-Malate [cytoplasm]
   Genes: G_RPJ89584__46__1 [RPJ89584.1]

43. Malate transport via proton symport (3 H) (periplasm) (MALt2_3pp)
   3 H+ [periplasm] + L-Malate [periplasm] → 3 H+ [cytoplasm] + L-Malate [cytoplasm]
   Genes: G_RPJ91938__46__1 [RPJ91938.1] or G_RPJ90314__46__1 [RPJ90314.1] or G_RPJ91020__46__1 [RPJ91020.1] or G_RPJ88458__46__1 [RPJ88458.1]

44. L-methionine transport via ABC system (periplasm) (METabcpp)
   ATP [cytoplasm] + L-Methionine [periplasm] + H2O [cytoplasm] → H+ [cytoplasm] + ADP [cytoplasm] + L-Methionine [cytoplasm] + Phosphate [cytoplasm]
   Genes: ((G_RPJ91492__46__1 [RPJ91492.1] or G_RPJ91866__46__1 [RPJ91866.1] or G_RPJ88162__46__1 [RPJ88162.1] or G_RPJ90261__46__1 [RPJ90261.1]) and (G_RPJ91490__46__1 [RPJ91490.1] or G_RPJ91490__46__1 [RPJ91490.1])) or G_RPJ91491__46__1 [RPJ91491.1] or G_RPJ88164__46__1 [RPJ88164.1]

45. L-serine via sodium symport (periplasm) (SERt4pp)
   Sodium [periplasm] + L-Serine [periplasm] → L-Serine [cytoplasm] + Sodium [cytoplasm]

46. NMN permease (periplasm) (NMNPtpp)
   NMN [periplasm] → NMN [cytoplasm]
   Genes: G_RPJ88628__46__1 [RPJ88628.1]

47. Pantothenate sodium symporter (periplasm) (PNTOt4pp)
   (R)-Pantothenate [periplasm] + Sodium [periplasm] → (R)-Pantothenate [cytoplasm] + Sodium [cytoplasm]

48. D-methionine transport via ABC system (periplasm) (METDabcpp)
   ATP [cytoplasm] + H2O [cytoplasm] + D-Methionine [periplasm] → H+ [cytoplasm] + D-Methionine [cytoplasm] + ADP [cytoplasm] + Phosphate [cytoplasm]
   Genes: ((G_RPJ91492__46__1 [RPJ91492.1] or G_RPJ91866__46__1 [RPJ91866.1] or G_RPJ88162__46__1 [RPJ88162.1] or G_RPJ90261__46__1 [RPJ90261.1]) and (G_RPJ91490__46__1 [RPJ91490.1] or G_RPJ91490__46__1 [RPJ91490.1])) or G_RPJ91491__46__1 [RPJ91491.1] or G_RPJ88164__46__1 [RPJ88164.1]

49. L-idonate transport via proton symport, reversible (periplasm) (IDONt2rpp), EC 3.6.3
   H+ [periplasm] + L-Idonate [periplasm] ⇌ H+ [cytoplasm] + L-Idonate [cytoplasm]
   Genes: G_RPJ90212__46__1 [RPJ90212.1]

50. L-isoleucine transport via ABC system (periplasm) (ILEabcpp)
   ATP [cytoplasm] + L-Isoleucine [periplasm] + H2O [cytoplasm] → H+ [cytoplasm] + ADP [cytoplasm] + Phosphate [cytoplasm] + L-Isoleucine [cytoplasm]
   Genes: (G_RPJ87960__46__1 [RPJ87960.1] or G_RPJ91883__46__1 [RPJ91883.1] or G_RPJ92611__46__1 [RPJ92611.1] or G_RPJ91099__46__1 [RPJ91099.1] or G_RPJ89028__46__1 [RPJ89028.1] or G_RPJ89504__46__1 [RPJ89504.1]) and (G_RPJ91884__46__1 [RPJ91884.1] or G_RPJ92481__46__1 [RPJ92481.1] or G_RPJ91098__46__1 [RPJ91098.1] or G_RPJ88214__46__1 [RPJ88214.1] or G_RPJ89027__46__1 [RPJ89027.1] or G_RPJ89505__46__1 [RPJ89505.1]) and (G_RPJ91885__46__1 [RPJ91885.1] or G_RPJ91097__46__1 [RPJ91097.1] or G_RPJ89026__46__1 [RPJ89026.1]) and (G_RPJ91886__46__1 [RPJ91886.1] or G_RPJ91096__46__1 [RPJ91096.1] or G_RPJ89025__46__1 [RPJ89025.1]) and (G_RPJ91887__46__1 [RPJ91887.1] or G_RPJ91896__46__1 [RPJ91896.1])

51. L-proline transport via ABC system (periplasm) (PROabcpp)
   ATP [cytoplasm] + L-Proline [periplasm] + H2O [cytoplasm] → H+ [cytoplasm] + ADP [cytoplasm] + Phosphate [cytoplasm] + L-Proline [cytoplasm]
   Genes: G_RPJ88360__46__1 [RPJ88360.1] and G_RPJ88359__46__1 [RPJ88359.1]

52. Putrescine transport via ABC system (periplasm) (PTRCabcpp), EC 3.6.3.31
   Putrescine [periplasm] + ATP [cytoplasm] + H2O [cytoplasm] → H+ [cytoplasm] + ADP [cytoplasm] + Phosphate [cytoplasm] + Putrescine [cytoplasm]
   Genes: (G_RPJ92267__46__1 [RPJ92267.1] and G_RPJ92268__46__1 [RPJ92268.1] and G_RPJ92266__46__1 [RPJ92266.1] and G_RPJ92269__46__1 [RPJ92269.1]) or (G_RPJ88382__46__1 [RPJ88382.1] and (G_RPJ88383__46__1 [RPJ88383.1] or G_RPJ92497__46__1 [RPJ92497.1]) and G_RPJ88385__46__1 [RPJ88385.1] and G_RPJ88384__46__1 [RPJ88384.1])

53. L-carnitine transport via ABC system (periplasm) (CRNabcpp)
   ATP [cytoplasm] + L-Carnitine [periplasm] + H2O [cytoplasm] → H+ [cytoplasm] + ADP [cytoplasm] + Phosphate [cytoplasm] + L-Carnitine [cytoplasm]
   Genes: G_RPJ88360__46__1 [RPJ88360.1] and G_RPJ88359__46__1 [RPJ88359.1]

54. Crotonobetaine transport via ABC system (periplasm) (CTBTabcpp)
   Crotonobetaine [periplasm] + ATP [cytoplasm] + H2O [cytoplasm] → H+ [cytoplasm] + Crotonobetaine [cytoplasm] + ADP [cytoplasm] + Phosphate [cytoplasm]
   Genes: (G_RPJ88358__46__1 [RPJ88358.1] or G_RPJ92886__46__1 [RPJ92886.1]) and G_RPJ88360__46__1 [RPJ88360.1]

55. D-fructuronate transport via proton symport, reversible (periplasm) (FRUURt2rpp)
   H+ [periplasm] + D-Fructuronate [periplasm] ⇌ H+ [cytoplasm] + D-Fructuronate [cytoplasm]
   Genes: G_RPJ90212__46__1 [RPJ90212.1]

56. S-methylmethionine permease (periplasm) (MMETt2pp)
   H+ [periplasm] + S-Methyl-L-methionine [periplasm] → H+ [cytoplasm] + S-Methyl-L-methionine [cytoplasm]
   Genes: G_RPJ92462__46__1 [RPJ92462.1]

57. Glycolate transport via sodium symport (periplasm) (GLYCLTt4pp)
   Sodium [periplasm] + Glycolate [periplasm] → Glycolate [cytoplasm] + Sodium [cytoplasm]
   Genes: G_RPJ92999__46__1 [RPJ92999.1]

58. Glycolate transport via proton symport, reversible (periplasm) (GLYCLTt2rpp)
   H+ [periplasm] + Glycolate [periplasm] ⇌ H+ [cytoplasm] + Glycolate [cytoplasm]

59. Glycerol transport via channel (periplasm) (GLYCtpp)
   Glycerol [cytoplasm] ⇌ Glycerol [periplasm]

60. H2O transport via diffusion (periplasm) (H2Otpp)
   H2O [periplasm] ⇌ H2O [cytoplasm]
   Genes: G_RPJ91432__46__1 [RPJ91432.1]

61. L-glutamine transport via ABC system (periplasm) (GLNabcpp), EC 3.6.3.21
   ATP [cytoplasm] + L-Glutamine [periplasm] + H2O [cytoplasm] → H+ [cytoplasm] + ADP [cytoplasm] + Phosphate [cytoplasm] + L-Glutamine [cytoplasm]
   Genes: G_RPJ92471__46__1 [RPJ92471.1] and G_RPJ92470__46__1 [RPJ92470.1] and G_RPJ92472__46__1 [RPJ92472.1]

62. L-glutamate transport via proton symport, reversible (periplasm) (GLUt2rpp)
   H+ [periplasm] + L-Glutamate [periplasm] ⇌ H+ [cytoplasm] + L-Glutamate [cytoplasm]
   Genes: G_RPJ89584__46__1 [RPJ89584.1]

63. 4-aminobutyrate/glutamate antiport (periplasm) (GLUABUTt7pp)
   4-Aminobutanoate [cytoplasm] + L-Glutamate [periplasm] ⇌ 4-Aminobutanoate [periplasm] + L-Glutamate [cytoplasm]
   Genes: G_RPJ88114__46__1 [RPJ88114.1]

64. Na+/glutamate symport (periplasm) (GLUt4pp)
   Sodium [periplasm] + L-Glutamate [periplasm] → L-Glutamate [cytoplasm] + Sodium [cytoplasm]
   Genes: G_RPJ91620__46__1 [RPJ91620.1]

65. Glyceraldehyde facilitated diffusion (periplasm) (GLYALDtpp)
   D-Glyceraldehyde [periplasm] ⇌ D-Glyceraldehyde [cytoplasm]
   Genes: G_RPJ91432__46__1 [RPJ91432.1]

66. D-galacturonate transport via proton symport, reversible (periplasm) (GALURt2rpp)
   H+ [periplasm] + D-Galacturonate [periplasm] ⇌ H+ [cytoplasm] + D-Galacturonate [cytoplasm]
   Genes: G_RPJ93516__46__1 [RPJ93516.1]

67. D-gluconate transport via proton symport, reversible (periplasm) (GLCNt2rpp)
   H+ [periplasm] + D-Gluconate [periplasm] ⇌ H+ [cytoplasm] + D-Gluconate [cytoplasm]
   Genes: G_RPJ90212__46__1 [RPJ90212.1]

68. Urea transport via facilitate diffusion (periplasm) (UREAtpp)
   Urea [periplasm] ⇌ Urea [cytoplasm]
   Genes: G_RPJ87859__46__1 [RPJ87859.1]

69. Xanthine transport in via proton symport (periplasm) (XANt2pp)
   H+ [periplasm] + Xanthine [periplasm] → H+ [cytoplasm] + Xanthine [cytoplasm]
   Genes: G_RPJ93502__46__1 [RPJ93502.1]

70. D-glucuronate transport via proton symport, reversible (periplasm) (GLCURt2rpp)
   H+ [periplasm] + D-Glucuronate [periplasm] ⇌ H+ [cytoplasm] + D-Glucuronate [cytoplasm]
   Genes: G_RPJ89402__46__1 [RPJ89402.1]

71. Guanine transport in via proton symport (periplasm) (GUAt2pp)
   H+ [periplasm] + Guanine [periplasm] → H+ [cytoplasm] + Guanine [cytoplasm]
   Genes: G_RPJ93502__46__1 [RPJ93502.1]

72. H2s transport (periplasm) (H2St1pp)
   Hydrogen sulfide [cytoplasm] → Hydrogen sulfide [periplasm]
   Genes: none (spontaneous)

73. L-homoserineserine efflux via proton symport (HOMt2pp)
   H+ [periplasm] + L-Homoserine [cytoplasm] → H+ [cytoplasm] + L-Homoserine [periplasm]
   Genes: G_RPJ93372__46__1 [RPJ93372.1] or G_RPJ90757__46__1 [RPJ90757.1] or G_RPJ88795__46__1 [RPJ88795.1] or G_RPJ88124__46__1 [RPJ88124.1] or G_RPJ91638__46__1 [RPJ91638.1] or G_RPJ89304__46__1 [RPJ89304.1] or G_RPJ90757__46__1 [RPJ90757.1] or G_RPJ89593__46__1 [RPJ89593.1] or G_RPJ89593__46__1 [RPJ89593.1]

74. L-cysteine export via facilitated transport (CYStpp)
   L-Cysteine [cytoplasm] → L-Cysteine [periplasm]
   Genes: G_RPJ90283__46__1 [RPJ90283.1] or G_RPJ88795__46__1 [RPJ88795.1] or G_RPJ88124__46__1 [RPJ88124.1] or G_RPJ91638__46__1 [RPJ91638.1] or G_RPJ89304__46__1 [RPJ89304.1] or G_RPJ90757__46__1 [RPJ90757.1] or G_RPJ89593__46__1 [RPJ89593.1] or G_RPJ89593__46__1 [RPJ89593.1]

75. O-Acetyl-L-serine export via facilitated transport (ACSERtpp)
   O-Acetyl-L-serine [cytoplasm] → O-Acetyl-L-serine [periplasm]
   Genes: G_RPJ91638__46__1 [RPJ91638.1]

76. Phosphatidylglycerol transport via ABC system (n-C16:1, periplasm) (PG161abcpp)
   Phosphatidylglycerol (dihexadec-9-enoyl, n-C16:1) [cytoplasm] + ATP [cytoplasm] + H2O [cytoplasm] → H+ [cytoplasm] + ADP [cytoplasm] + Phosphate [cytoplasm] + Phosphatidylglycerol (dihexadec-9-enoyl, n-C16:1) [periplasm]
   Genes: G_RPJ92294__46__1 [RPJ92294.1]

77. Phosphatidylglycerophosphate transport via ABC system (n-C12:0, periplasm) (PGP120abcpp)
   ATP [cytoplasm] + H2O [cytoplasm] + Phosphatidylglycerophosphate (didodecanoyl, n-C12:0) [cytoplasm] → H+ [cytoplasm] + ADP [cytoplasm] + Phosphate [cytoplasm] + Phosphatidylglycerophosphate (didodecanoyl, n-C12:0) [periplasm]
   Genes: G_RPJ92294__46__1 [RPJ92294.1]

78. Phosphatidylglycerophosphate transport via ABC system (n-C16:1, periplasm) (PGP161abcpp)
   ATP [cytoplasm] + Phosphatidylglycerophosphate (dihexadec-9-enoyl, n-C16:1) [cytoplasm] + H2O [cytoplasm] → H+ [cytoplasm] + ADP [cytoplasm] + Phosphate [cytoplasm] + Phosphatidylglycerophosphate (dihexadec-9-enoyl, n-C16:1) [periplasm]
   Genes: G_RPJ92294__46__1 [RPJ92294.1]

79. Phosphatidylglycerophosphate transport via ABC system (n-C18:1, periplasm) (PGP181abcpp)
   ATP [cytoplasm] + H2O [cytoplasm] + Phosphatidylglycerophosphate (dioctadec-11-enoyl, n-C18:1) [cytoplasm] → H+ [cytoplasm] + ADP [cytoplasm] + Phosphate [cytoplasm] + Phosphatidylglycerophosphate (dioctadec-11-enoyl, n-C18:1) [periplasm]
   Genes: G_RPJ92294__46__1 [RPJ92294.1]

80. Phosphatidate transport via ABC system (n-C12:0, periplasm) (PA120abcpp)
   ATP [cytoplasm] + H2O [cytoplasm] + 1,2-didodecanoyl-sn-glycerol 3-phosphate [cytoplasm] → H+ [cytoplasm] + ADP [cytoplasm] + Phosphate [cytoplasm] + 1,2-didodecanoyl-sn-glycerol 3-phosphate [periplasm]
   Genes: G_RPJ92294__46__1 [RPJ92294.1]

81. Phosphatidate transport via ABC system (n-C16:0, periplasm) (PA160abcpp)
   1,2-dihexadecanoyl-sn-glycerol 3-phosphate [cytoplasm] + ATP [cytoplasm] + H2O [cytoplasm] → H+ [cytoplasm] + ADP [cytoplasm] + Phosphate [cytoplasm] + 1,2-dihexadecanoyl-sn-glycerol 3-phosphate [periplasm]
   Genes: G_RPJ92294__46__1 [RPJ92294.1]

82. Hexanoate transport via proton symport, reversible (periplasm) (HEXt2rpp)
   H+ [periplasm] + Hexanoate (n-C6:0) [periplasm] ⇌ H+ [cytoplasm] + Hexanoate (n-C6:0) [cytoplasm]
   Genes: G_RPJ93395__46__1 [RPJ93395.1]

83. Sn-glycerol-3-phosphoethanolamine transport via ABC system (periplasm) (G3PEabcpp)
   Sn-Glycero-3-phosphoethanolamine [periplasm] + ATP [cytoplasm] + H2O [cytoplasm] → H+ [cytoplasm] + ADP [cytoplasm] + Phosphate [cytoplasm] + Sn-Glycero-3-phosphoethanolamine [cytoplasm]
   Genes: (G_RPJ88138__46__1 [RPJ88138.1] or G_RPJ91889__46__1 [RPJ91889.1]) and (G_RPJ88137__46__1 [RPJ88137.1] or G_RPJ91892__46__1 [RPJ91892.1]) and G_RPJ91891__46__1 [RPJ91891.1] and G_RPJ91890__46__1 [RPJ91890.1]

84. Sn-glycerol-3-phosphocholine transport via ABC system (periplasm) (G3PCabcpp)
   ATP [cytoplasm] + Sn-Glycero-3-phosphocholine [periplasm] + H2O [cytoplasm] → H+ [cytoplasm] + Sn-Glycero-3-phosphocholine [cytoplasm] + ADP [cytoplasm] + Phosphate [cytoplasm]
   Genes: (G_RPJ88138__46__1 [RPJ88138.1] or G_RPJ91889__46__1 [RPJ91889.1]) and (G_RPJ88137__46__1 [RPJ88137.1] or G_RPJ91892__46__1 [RPJ91892.1]) and G_RPJ91891__46__1 [RPJ91891.1] and G_RPJ91890__46__1 [RPJ91890.1]

85. Phosphatidate transport via ABC system (n-C18:1, periplasm) (PA181abcpp)
   1,2-dioctadec-11-enoyl-sn-glycerol 3-phosphate [cytoplasm] + ATP [cytoplasm] + H2O [cytoplasm] → H+ [cytoplasm] + ADP [cytoplasm] + Phosphate [cytoplasm] + 1,2-dioctadec-11-enoyl-sn-glycerol 3-phosphate [periplasm]
   Genes: G_RPJ92294__46__1 [RPJ92294.1]

86. Phosphatidylglycerol transport via ABC system (n-C16:0, periplasm) (PG160abcpp)
   ATP [cytoplasm] + Phosphatidylglycerol (dihexadecanoyl, n-C16:0) [cytoplasm] + H2O [cytoplasm] → H+ [cytoplasm] + ADP [cytoplasm] + Phosphate [cytoplasm] + Phosphatidylglycerol (dihexadecanoyl, n-C16:0) [periplasm]
   Genes: G_RPJ92294__46__1 [RPJ92294.1]

87. Phosphatidylglycerophosphate transport via ABC system (n-C14:0, periplasm) (PGP140abcpp)
   ATP [cytoplasm] + Phosphatidylglycerophosphate (ditetradecanoyl, n-C14:0) [cytoplasm] + H2O [cytoplasm] → H+ [cytoplasm] + ADP [cytoplasm] + Phosphate [cytoplasm] + Phosphatidylglycerophosphate (ditetradecanoyl, n-C14:0) [periplasm]
   Genes: G_RPJ92294__46__1 [RPJ92294.1]

88. Hydrogen transport diffusion (periplasm) (H2tpp)
   Hydrogen [periplasm] ⇌ Hydrogen [cytoplasm]
   Genes: none (spontaneous)

89. KDO(2)-lipid IV A transport via ABC system (periplasm) (K2L4Aabcpp)
   ATP [cytoplasm] + H2O [cytoplasm] + KDO(2)-lipid IV(A) [cytoplasm] → H+ [cytoplasm] + ADP [cytoplasm] + Phosphate [cytoplasm] + KDO(2)-lipid IV(A) [periplasm]
   Genes: G_RPJ92294__46__1 [RPJ92294.1]

90. Phosphatidylethanolamine transport via ABC system (n-C14:1, periplasm) (PE141abcpp)
   ATP [cytoplasm] + Phosphatidylethanolamine (ditetradec-7-enoyl, n-C14:1) [cytoplasm] + H2O [cytoplasm] → H+ [cytoplasm] + ADP [cytoplasm] + Phosphate [cytoplasm] + Phosphatidylethanolamine (ditetradec-7-enoyl, n-C14:1) [periplasm]
   Genes: G_RPJ92294__46__1 [RPJ92294.1]

91. Phosphatidylethanolamine transport via ABC system (n-C16:0, periplasm) (PE160abcpp)
   ATP [cytoplasm] + Phosphatidylethanolamine (dihexadecanoyl, n-C16:0) [cytoplasm] + H2O [cytoplasm] → H+ [cytoplasm] + ADP [cytoplasm] + Phosphate [cytoplasm] + Phosphatidylethanolamine (dihexadecanoyl, n-C16:0) [periplasm]
   Genes: G_RPJ92294__46__1 [RPJ92294.1]

92. Phosphatidylethanolamine transport via ABC system (n-C16:1, periplasm) (PE161abcpp)
   ATP [cytoplasm] + H2O [cytoplasm] + Phosphatidylethanolamine (dihexadec-9enoyl, n-C16:1) [cytoplasm] → H+ [cytoplasm] + ADP [cytoplasm] + Phosphate [cytoplasm] + Phosphatidylethanolamine (dihexadec-9enoyl, n-C16:1) [periplasm]
   Genes: G_RPJ92294__46__1 [RPJ92294.1]

93. Phosphatidylglycerol transport via ABC system (n-C14:0, periplasm) (PG140abcpp)
   ATP [cytoplasm] + H2O [cytoplasm] + Phosphatidylglycerol (ditetradecanoyl, n-C14:0) [cytoplasm] → H+ [cytoplasm] + ADP [cytoplasm] + Phosphate [cytoplasm] + Phosphatidylglycerol (ditetradecanoyl, n-C14:0) [periplasm]
   Genes: G_RPJ92294__46__1 [RPJ92294.1]

94. Phosphatidylglycerol transport via ABC system (n-C14:1, periplasm) (PG141abcpp)
   ATP [cytoplasm] + H2O [cytoplasm] + Phosphatidylglycerol (ditetradec-7-enoyl, n-C14:1) [cytoplasm] → H+ [cytoplasm] + Phosphatidylglycerol (ditetradec-7-enoyl, n-C14:1) [periplasm] + ADP [cytoplasm] + Phosphate [cytoplasm]
   Genes: G_RPJ92294__46__1 [RPJ92294.1]

95. Phosphatidylglycerol transport via ABC system (n-C18:0, periplasm) (PG180abcpp)
   ATP [cytoplasm] + Phosphatidylglycerol (dioctadecanoyl, n-C18:0) [cytoplasm] + H2O [cytoplasm] → H+ [cytoplasm] + ADP [cytoplasm] + Phosphate [cytoplasm] + Phosphatidylglycerol (dioctadecanoyl, n-C18:0) [periplasm]
   Genes: G_RPJ92294__46__1 [RPJ92294.1]

96. Phosphatidylglycerol transport via ABC system (n-C18:1, periplasm) (PG181abcpp)
   ATP [cytoplasm] + H2O [cytoplasm] + Phosphatidylglycerol (dioctadec-11-enoyl, n-C18:1) [cytoplasm] → H+ [cytoplasm] + ADP [cytoplasm] + Phosphate [cytoplasm] + Phosphatidylglycerol (dioctadec-11-enoyl, n-C18:1) [periplasm]
   Genes: G_RPJ92294__46__1 [RPJ92294.1]

97. Phosphatidylglycerophosphate transport via ABC system (n-C14:1, periplasm) (PGP141abcpp)
   Phosphatidylglycerophosphate (ditetradec-7-enoyl, n-C14:1) [cytoplasm] + ATP [cytoplasm] + H2O [cytoplasm] → H+ [cytoplasm] + ADP [cytoplasm] + Phosphate [cytoplasm] + Phosphatidylglycerophosphate (ditetradec-7-enoyl, n-C14:1) [periplasm]
   Genes: G_RPJ92294__46__1 [RPJ92294.1]

98. Phosphatidylglycerophosphate transport via ABC system (n-C16:0, periplasm) (PGP160abcpp)
   ATP [cytoplasm] + Phosphatidylglycerophosphate (dihexadecanoyl, n-C16:0) [cytoplasm] + H2O [cytoplasm] → H+ [cytoplasm] + Phosphatidylglycerophosphate (dihexadecanoyl, n-C16:0) [periplasm] + ADP [cytoplasm] + Phosphate [cytoplasm]
   Genes: G_RPJ92294__46__1 [RPJ92294.1]

99. Phosphatidylglycerophosphate transport via ABC system (n-C18:0, periplasm) (PGP180abcpp)
   ATP [cytoplasm] + H2O [cytoplasm] + Phosphatidylglycerophosphate (dioctadecanoyl, n-C18:0) [cytoplasm] → H+ [cytoplasm] + ADP [cytoplasm] + Phosphate [cytoplasm] + Phosphatidylglycerophosphate (dioctadecanoyl, n-C18:0) [periplasm]
   Genes: G_RPJ93892__46__1 [RPJ93892.1]

100. Phosphatidate transport via ABC system (n-C14:0, periplasm) (PA140abcpp)
   1,2-ditetradecanoyl-sn-glycerol 3-phosphate [cytoplasm] + ATP [cytoplasm] + H2O [cytoplasm] → H+ [cytoplasm] + ADP [cytoplasm] + Phosphate [cytoplasm] + 1,2-ditetradecanoyl-sn-glycerol 3-phosphate [periplasm]
   Genes: G_RPJ92294__46__1 [RPJ92294.1]

101. Phosphatidylglycerol transport via ABC system (n-C12:0, periplasm) (PG120abcpp)
   Phosphatidylglycerol (didodecanoyl, n-C12:0) [cytoplasm] + ATP [cytoplasm] + H2O [cytoplasm] → H+ [cytoplasm] + ADP [cytoplasm] + Phosphate [cytoplasm] + Phosphatidylglycerol (didodecanoyl, n-C12:0) [periplasm]
   Genes: G_RPJ92294__46__1 [RPJ92294.1]

102. Phosphatidylethanolamine transport via ABC system (n-C14:0, periplasm) (PE140abcpp)
   ATP [cytoplasm] + H2O [cytoplasm] + Phosphatidylethanolamine (ditetradecanoyl, n-C14:0) [cytoplasm] → H+ [cytoplasm] + Phosphatidylethanolamine (ditetradecanoyl, n-C14:0) [periplasm] + ADP [cytoplasm] + Phosphate [cytoplasm]
   Genes: G_RPJ92294__46__1 [RPJ92294.1]

103. Phosphatidate transport via ABC system (n-C14:1, periplasm) (PA141abcpp)
   1,2-ditetradec-7-enoyl-sn-glycerol 3-phosphate [cytoplasm] + ATP [cytoplasm] + H2O [cytoplasm] → H+ [cytoplasm] + ADP [cytoplasm] + Phosphate [cytoplasm] + 1,2-ditetradec-7-enoyl-sn-glycerol 3-phosphate [periplasm]
   Genes: G_RPJ92294__46__1 [RPJ92294.1]

104. Phosphatidate transport via ABC system (n-C16:1, periplasm) (PA161abcpp)
   ATP [cytoplasm] + 1,2-dihexadec-9-enoyl-sn-glycerol 3-phosphate [cytoplasm] + H2O [cytoplasm] → H+ [cytoplasm] + ADP [cytoplasm] + Phosphate [cytoplasm] + 1,2-dihexadec-9-enoyl-sn-glycerol 3-phosphate [periplasm]
   Genes: G_RPJ92294__46__1 [RPJ92294.1]

105. Phosphatidate transport via ABC system (n-C18:0, periplasm) (PA180abcpp)
   ATP [cytoplasm] + H2O [cytoplasm] + 1,2-dioctadecanoyl-sn-glycerol 3-phosphate [cytoplasm] → H+ [cytoplasm] + ADP [cytoplasm] + Phosphate [cytoplasm] + 1,2-dioctadecanoyl-sn-glycerol 3-phosphate [periplasm]
   Genes: G_RPJ92294__46__1 [RPJ92294.1]

106. Phosphatidylethanolamine transport via ABC system (n-C12:0, periplasm) (PE120abcpp)
   ATP [cytoplasm] + Phosphatidylethanolamine (didodecanoyl, n-C12:0) [cytoplasm] + H2O [cytoplasm] → H+ [cytoplasm] + Phosphatidylethanolamine (didodecanoyl, n-C12:0) [periplasm] + ADP [cytoplasm] + Phosphate [cytoplasm]
   Genes: G_RPJ92294__46__1 [RPJ92294.1]

107. Phosphatidylethanolamine transport via ABC system (n-C18:0, periplasm) (PE180abcpp)
   ATP [cytoplasm] + H2O [cytoplasm] + Phosphatidylethanolamine (dioctadecanoyl, n-C18:0) [cytoplasm] → H+ [cytoplasm] + ADP [cytoplasm] + Phosphate [cytoplasm] + Phosphatidylethanolamine (dioctadecanoyl, n-C18:0) [periplasm]
   Genes: G_RPJ92294__46__1 [RPJ92294.1]